# Cardiolipin Biosynthesis CL(12:0/14:1(11Z)/18:1(9Z)/24:1(11Z)) (PW006518)

Organism: Saccharomyces cerevisiae S288C
Source: YMDB

## Reactions of these enzymes among the pathway's metabolites
1. PA(12:0/14:1(11Z)) + Hydrogen Ion + Cytidine triphosphate => Pyrophosphate + CDP-DG(12:0/14:1(11Z)); enzyme: Phosphatidate cytidylyltransferase (CDS1), Phosphatidate cytidylyltransferase, mitochondrial (TAM41)
2. CDP-DG(12:0/14:1(11Z)) + Glycerol 3-phosphate => PGP(16:0/16:0) + Hydrogen Ion + Cytidine monophosphate; enzyme: CDP-diacylglycerol--glycerol-3-phosphate 3-phosphatidyltransferase (PGS1)
3. PGP(16:0/16:0) + water => phosphate + PG(16:0/16:0); enzyme: Phosphatidylglycerophosphatase GEP4, mitochondrial (GEP4)
4. PG(16:0/16:0) + CDP-DG(18:1(9Z)/24:1(11Z)) => Cytidine monophosphate + Hydrogen Ion + CL(12:0/14:1(11Z)/18:1(9Z)/24:1(11Z)); enzyme: Cardiolipin synthase (CRD1)
5. CL(12:0/14:1(11Z)/18:1(9Z)/24:1(11Z)) => 1-MLCL(0:0/16:0/16:0/16:0); enzyme: Cld1p (N1P9W4)
6. 2-MLCL(16:0/16:0/16:0/0:0) => CL(12:0/14:1(11Z)/18:1(9Z)/24:1(11Z)); enzyme: Taz1p (N1NWI7)

## Proteins
Probable 1-acyl-sn-glycerol-3-phosphate acyltransferase (SLC1, YDL052C, P33333); Glycerol-3-phosphate O-acyltransferase 1 (GPT1, YBL011W, P32784); Glycerol-3-phosphate O-acyltransferase 2 (GPT2, YKR067W, P36148); Lysophospholipid acyltransferase (ALE1, YOR175C, Q08548); CDP-diacylglycerol--glycerol-3-phosphate 3-phosphatidyltransferase (PGS1, YCL004W, P25578); Phosphatidate cytidylyltransferase (CDS1, YBR029C, P38221); Cardiolipin synthase (CRD1, YDL142C, Q07560); Lipase 5 (TGL5, YOR081C, Q12043); Lipase 4 (TGL4, YKR089C, P36165); Phosphatidylglycerophosphatase GEP4, mitochondrial (GEP4, YHR100C, P38812); Taz1p (N1NWI7); Cld1p (N1P9W4); Mitochondrial distribution and morphology protein 35 (MDM35, YKL053C-A, O60200); Mitochondrial distribution and morphology protein 10 (MDM10, YAL010C, P18409); Maintenance of mitochondrial morphology protein 1 (MMM1, YLL006W, P41800); Mitochondrial distribution and morphology protein 34 (MDM34, YGL219C, P53083); Phosphatidate cytidylyltransferase, mitochondrial (TAM41, YGR046W, P53230); Protein UPS1, mitochondrial (UPS1, YLR193C, Q05776); Lysophosphatidic acid:oleoyl-CoA acyltransferase 1 (LOA1, YPR139C, Q06508); Mitochondrial distribution and morphology protein 12 (MDM12, YOL009C, Q92328)

## Metabolites
Coenzyme A; Glycerol 3-phosphate; Pyrophosphate; LPA(16:0/0:0); Cytidine triphosphate; Palmityl-CoA; Dihydroxyacetone phosphate; Cytidine monophosphate; NADPH; NADP; hexadec-2-enoyl-CoA; palmitoyl-CoA; hydron; water; phosphate; PA(16:0/16:1(9Z)); CL(12:0/14:1(11Z)/18:1(9Z)/24:1(11Z)); 1-MLCL(0:0/16:0/16:0/16:0); 2-MLCL(16:0/16:0/16:0/0:0); CDP-DG(12:0/14:1(11Z)); CDP-DG(18:1(9Z)/24:1(11Z)); PA(12:0/14:1(11Z)); PGP(16:0/16:0); PG(16:0/16:0); Glycerone phosphate